Nostoc_sp__PCC_7107_net_KBase_model (jackmeersman/ComputationalBiologyResearch): Methane metabolism
Organism: Nostoc sp. PCC 7107
3 reactions and 5 genes.
The model file names no subsystems; reactions are grouped by the subsystem or pathway that their identifiers have in BiGG, VMH, KEGG or MetaCyc, so a group may be only a fragment of its pathway.

reaction | equation | compartment | EC | gene rule | PMID
rxn04792_c0: S-(hydroxymethyl)glutathione dehydrogenase | NAD + S-(Hydroxymethyl)glutathione <=> NADH + H+ + S-Formylglutathione | cytosol_0 | 1.-.-.-, 1.1.1.284 | kb|g.26316.CDS.206 | -
rxn00549_c0: D-Fructose-1,6-bisphosphate 1-phosphohydrolase | H2O + D-fructose-1,6-bisphosphate => Phosphate + D-fructose-6-phosphate | cytosol_0 | 3.1.3.11 | ((kb|g.26316.CDS.141)) or ((kb|g.26316.CDS.2523)) | -
rxn00786_c0: D fructose 1 6 bisphosphate D glyceraldehyde 3 phosphate lyase glycerone phosphate forming | D-fructose-1,6-bisphosphate <=> Glycerone-phosphate + Glyceraldehyde3-phosphate | cytosol_0 | 4.1.2.13 | ((kb|g.26316.CDS.61)) or ((kb|g.26316.CDS.387)) | -